One subsystem of Lactobacillus plantarum strain DSM 20246 (Tjmoutinho/Lactobacillus), a genome-scale metabolic model of Lactiplantibacillus plantarum: 9 reactions and 11 genes.
The model file names no subsystems; reactions are grouped by the subsystem or pathway that their identifiers have in BiGG, VMH, KEGG or MetaCyc, so a group may be only a fragment of its pathway.

reaction | equation | compartment | EC | gene rule | PMID
D-sorbitol-6-phosphate:NAD 2-oxidoreductase | NAD + Sorbitol 6-phosphate <=> NADH + H+ + D-fructose-6-phosphate | cytosol | 1.1.1.140 | 1590_._346_._peg_._2901 or 1590_._346_._peg_._2901 | -
ATP:6-deoxy-L-galactose 1-phosphotransferase | ATP + L-Fucose <=> ADP + H+ + L-Fucose 1-phosphate | cytosol | 2.7.1.52 | 1590_._346_._peg_._580 | -
ATP:D-fructose 1-phosphotransferase | ATP + D-Fructose <=> ADP + H+ + D-fructose-1-phosphate | cytosol | 2.7.1.3 | 1590_._346_._peg_._1376 | -
ATP:D-fructose-1-phosphate 6-phosphotransferase | ATP + D-fructose-1-phosphate <=> ADP + H+ + D-fructose-1,6-bisphosphate | cytosol | 2.7.1.56 | 1590_._346_._peg_._580 or 1590_._346_._peg_._2654 | -
D-Fructose 1-phosphate D-glyceraldehyde-3-phosphate-lyase | D-fructose-1-phosphate <=> Glycerone-phosphate + D-Glyceraldehyde | cytosol | 4.1.2.13 | 1590_._346_._peg_._2491 | -
L-Rhamnulose-1-phosphate lactaldehyde-lyase | L-Rhamnulose 1-phosphate <=> Glycerone-phosphate + L-Lactaldehyde | cytosol | 4.1.2.19 | 1590_._346_._peg_._1673 or (1590_._346_._peg_._2717 or 1590_._346_._peg_._2769) | -
ATP:D-glyceraldehyde 3-phosphotransferase | ATP + D-Glyceraldehyde <=> ADP + H+ + Glyceraldehyde3-phosphate | cytosol | 2.7.1.28 | 1590_._346_._peg_._941 | -
L-Rhamnose ketol-isomerase | L-Rhamnose <=> L-Rhamnulose | cytosol | 5.3.1.14 | 1590_._346_._peg_._1674 or 1590_._346_._peg_._1674 | -
ATP:L-rhamnulose 1-phosphotransferase | ATP + L-Rhamnulose <=> ADP + H+ + L-Rhamnulose 1-phosphate | cytosol | 2.7.1.5 | 1590_._346_._peg_._1676 | -

Subsystem: Fructose and mannose metabolism